AGORA2 Salmonella enterica subsp enterica serovar Newport str CVM 21550: Aminobenzoate degradation
Organism: Salmonella enterica subsp enterica serovar Newport str CVM 21550
8 reactions and 9 genes.

1. 4 hydroxybenzoate carboxy lyase phenol forming
   4-hydroxybenzoate + H+ ⇌ CO2 + Phenol  (cytosol)
   Genes: SEEN550_RS21305
   MetaNetX MNXR7063

2. Aryl dialkyl phosphate hydrolase
   Aryl dialkyl phosphate + H2O ⇌ Dialkyl phosphate + H+ + Phenol  (cytosol)
   Genes: SEEN550_RS17715 or WP_001530701.1

3. ATP:anthranilate N-adenylyltransferase
   anthranilate + ATP ⇌ N-Adenylylanthranilate + Diphosphate  (cytosol)
   Genes: SEEN550_RS18910

4. 4-aminobenzoate,NADPH:oxygen oxidoreductase (1-hydroxylating, decarboxylating)
   4-Aminobenzoate + 2 H+ + NADPH + O2 → 4-Aminophenol + CO2 + H2O + NADP+  (cytosol)
   Genes: SEEN550_RS14060

5. 4-aminobenzoate,NADH:oxygen oxidoreductase (1-hydroxylating, decarboxylating)
   4-Aminobenzoate + 2 H+ + NADH + O2 → 4-Aminophenol + CO2 + H2O + NAD+  (cytosol)
   Genes: SEEN550_RS14060

6. Acylamide aminohydrolase, EC 3.5.1.4
   Benzamide + H2O → benzoate + Ammonium  (cytosol)
   Genes: SEEN550_RS18360
   MetaNetX MNXR93869

7. Dihydrophloroglucinol hydrolase
   Dihydrophloroglucinol + H2O ⇌ 3-Hydroxy-5-oxohexanoate + H+  (cytosol)
   Genes: SEEN550_RS08940 or WP_001098927.1

8. Mandelonitrile benzaldehyde-lyase
   Benzaldehyde cyanohydrin ⇌ Benzaldehyde + hydrogen cyanide  (cytosol)
   Genes: WP_001186147.1

Genes: SEEN550_RS21305, SEEN550_RS18910, SEEN550_RS14060, SEEN550_RS17715, WP_001530701.1, SEEN550_RS18360, SEEN550_RS08940, WP_001098927.1, WP_001186147.1